Reactions with no subsystem in Lactobacillus iners SPIN 1401G (part 2 of 2)
Subsystem of Lactobacillus iners SPIN 1401G (Tjmoutinho/Lactobacillus), a genome-scale metabolic model of Lactobacillus iners SPIN 1401G. It holds 226 reactions and 154 genes.

- alpha-D-Hexose 1-phosphate <-> alpha-D-Hexose 6-phosphate in the cytosol. alpha-D-Hexose 1-phosphate 1,6-phosphomutase (EC 5.4.2.2), encoded by 879295_._3_._peg_._813.
- H2O + Ala-Leu -> L-Alanine + L-Leucine in the cytosol. aminopeptidase (EC 3.4.13.18), encoded by 879295_._3_._peg_._435 or 879295_._3_._peg_._229.
- 24 CDPglycerol + Diglucosyl-1,2 diisotetradecanoylglycerol <-> 24 CMP + 24 H+ + Isotetradecanoyllipoteichoic acid (n=24), linked, unsubstituted in the cytosol. isotetradecanoyl-lipoteichoic acid synthesis (n=24), linked, unsubstituted (EC 2.7.8.12), encoded by 879295_._3_._peg_._560.
- 24 ATP + 24 D-Alanine + Isotetradecanoyllipoteichoic acid (n=24), linked, unsubstituted -> 24 PPi + 24 AMP + 48 H+ + Isotetradecanoyllipoteichoic acid (n=24), linked, D-alanine substituted in the cytosol. isotetradecanoyl-lipoteichoic acid synthesis (n=24), unlinked, D-alanine substituted, encoded by 879295_._3_._peg_._121.
- 24 UDP-glucose + Isotetradecanoyllipoteichoic acid (n=24), linked, unsubstituted <-> 24 UDP + Isotetradecanoyllipoteichoic acid (n=24), linked, glucose substituted in the cytosol. isotetradecanoyl-lipoteichoic acid synthesis (n=24), linked, glucose substituted (EC 2.4.1.52), encoded by 879295_._3_._peg_._557.
- NAD + Secondary alcohol <-> NADH + H+ + Ketone in the cytosol. Secondary_alcohol:NAD+ oxidoreductase (EC 1.1.1.1), encoded by 879295_._3_._peg_._292.
- -> Protein biosynthesis in the cytosol. Protein biosynthesis, encoded by (879295_._3_._peg_._1005 or 879295_._3_._peg_._545) and (879295_._3_._peg_._346 or 879295_._3_._peg_._347) and 879295_._3_._peg_._1033 and 879295_._3_._peg_._1058 and 879295_._3_._peg_._1062 and 879295_._3_._peg_._1109 and 879295_._3_._peg_._1125 and 879295_._3_._peg_._114 and 879295_._3_._peg_._1182 and 879295_._3_._peg_._1201 and 879295_._3_._peg_._1202 and 879295_._3_._peg_._153 and 879295_._3_._peg_._155 and 879295_._3_._peg_._157 and 879295_._3_._peg_._164 and 879295_._3_._peg_._227 and 879295_._3_._peg_._228 and 879295_._3_._peg_._241 and 879295_._3_._peg_._244 and 879295_._3_._peg_._253 and 879295_._3_._peg_._348 and 879295_._3_._peg_._35 and 879295_._3_._peg_._354 and 879295_._3_._peg_._358 and 879295_._3_._peg_._359 and 879295_._3_._peg_._384 and 879295_._3_._peg_._397 and 879295_._3_._peg_._398 and 879295_._3_._peg_._414 and 879295_._3_._peg_._415 and 879295_._3_._peg_._417 and 879295_._3_._peg_._493 and 879295_._3_._peg_._544 and 879295_._3_._peg_._546 and 879295_._3_._peg_._655 and 879295_._3_._peg_._658 and 879295_._3_._peg_._670 and 879295_._3_._peg_._701 and 879295_._3_._peg_._702 and 879295_._3_._peg_._710 and 879295_._3_._peg_._711 and 879295_._3_._peg_._737 and 879295_._3_._peg_._738 and 879295_._3_._peg_._743 and 879295_._3_._peg_._745 and 879295_._3_._peg_._746 and 879295_._3_._peg_._747 and 879295_._3_._peg_._751 and 879295_._3_._peg_._752 and 879295_._3_._peg_._753 and 879295_._3_._peg_._754 and 879295_._3_._peg_._755 and 879295_._3_._peg_._756 and 879295_._3_._peg_._757 and 879295_._3_._peg_._758 and 879295_._3_._peg_._759 and 879295_._3_._peg_._760 and 879295_._3_._peg_._761 and 879295_._3_._peg_._762 and 879295_._3_._peg_._763 and 879295_._3_._peg_._764 and 879295_._3_._peg_._765 and 879295_._3_._peg_._766 and 879295_._3_._peg_._767 and 879295_._3_._peg_._768 and 879295_._3_._peg_._769 and 879295_._3_._peg_._770 and 879295_._3_._peg_._771 and 879295_._3_._peg_._779 and 879295_._3_._peg_._836 and 879295_._3_._peg_._859 and 879295_._3_._peg_._860 and 879295_._3_._peg_._873 and 879295_._3_._peg_._892 and 879295_._3_._peg_._92.
- CTP + 1,2-dihexadec-9-enoyl-sn-glycerol 3-phosphate <-> PPi + H+ + CDP-1,2-dihexadec-9-enoylglycerol in the cytosol. CDP-diacylglycerol synthetase (n-C16:1) (EC 2.7.7.41), encoded by 879295_._3_._peg_._258.
- CTP + 1,2-dianteisopentadecanoyl-sn-glycerol 3-phosphate <-> PPi + H+ + CDP-1,2-dianteisopentadecanoylglycerol in the cytosol. anteisopentadecanoyl-phosphatidate cytidylyltransferase (EC 2.7.7.41), encoded by 879295_._3_._peg_._258.
- NADH + H2O2 + H+ -> 2 H2O + NAD in the cytosol. NADH:hydrogen-peroxide oxidoreductase (EC 1.11.1.1), encoded by (879295_._3_._peg_._1006 or 879295_._3_._peg_._915) or (879295_._3_._peg_._1006 or 879295_._3_._peg_._915).
- 5 H2O + Dextrin -> 6 D-Glucose in the cytosol. Maltodextrin glucosidase (dextrin), encoded by 879295_._3_._peg_._808 or 879295_._3_._peg_._809.
- UDP-glucosamine <-> UDP-galactosamine in the cytosol. UDPglucosamine 4-epimerase (EC 5.1.3.16), encoded by 879295_._3_._peg_._294.
- ATP + Phycite <-> ADP + D-Erythritol 4-phosphate in the cytosol. ATP:erythritol 4-phosphotransferase (EC 2.7.1.27), encoded by 879295_._3_._peg_._913.
- H2O + 5-Hydroxyisourate -> CO2 + H+ + (R)-Allantoin in the cytosol. rxn04132, no gene assigned.
- L-Lactate + Menaquinone 8 -> Pyruvate + Menaquinol 8 in the cytosol. L-Lactate dehydrogenase (menaquinone) (EC 1.1.2.3), encoded by 879295_._3_._peg_._564 or 879295_._3_._peg_._664.
- 24 CDPglycerol + Diglucosyl-1,2 dianteisopentadecanoylglycerol <-> 24 CMP + 24 H+ + Anteisopentadecanoyllipoteichoic acid (n=24), linked, unsubstituted in the cytosol. anteisopentadecanoyl-lipoteichoic acid synthesis (n=24), linked, unsubstituted (EC 2.7.8.12), encoded by 879295_._3_._peg_._560.
- 24 UDP-glucose + Anteisopentadecanoyllipoteichoic acid (n=24), linked, unsubstituted <-> 24 UDP + Anteisopentadecanoyllipoteichoic acid (n=24), linked, glucose substituted in the cytosol. anteisopentadecanoyl-lipoteichoic acid synthesis (n=24), linked, glucose substituted (EC 2.4.1.52), encoded by 879295_._3_._peg_._557.
- 24 ATP + 24 D-Alanine + Anteisopentadecanoyllipoteichoic acid (n=24), linked, unsubstituted -> 24 PPi + 24 AMP + 47 H+ + Anteisopentadecanoyllipoteichoic acid (n=24), linked, D-alanine substituted in the cytosol. anteisopentadecanoyl-lipoteichoic acid synthesis (n=24), unlinked, D-alanine substituted, encoded by 879295_._3_._peg_._121.
- D-mannose-6-phosphate <-> D-fructose-6-phosphate in the cytosol. D-mannose-6-phosphate aldose-ketose-isomerase (EC 5.3.1.8), encoded by 879295_._3_._peg_._1091.
- ITP + D-fructose-6-phosphate <-> H+ + IDP + D-fructose-1,6-bisphosphate in the cytosol. ITP:D-fructose-6-phosphate 1-phosphotransferase (EC 2.7.1.11), encoded by 879295_._3_._peg_._131 or 879295_._3_._peg_._132.
- UTP + D-fructose-6-phosphate <-> UDP + H+ + D-fructose-1,6-bisphosphate in the cytosol. UTP:D-fructose-6-phosphate 1-phosphotransferase (EC 2.7.1.11), encoded by 879295_._3_._peg_._131 or 879295_._3_._peg_._132.
- ADP + D-fructose-6-phosphate <-> AMP + 2 H+ + D-fructose-1,6-bisphosphate in the cytosol. ADP:D-fructose-6-phosphate 1-phosphotransferase (EC 2.7.1.146), encoded by 879295_._3_._peg_._1011.
- CTP + D-fructose-6-phosphate <-> H+ + CDP + D-fructose-1,6-bisphosphate in the cytosol. CTP:D-fructose-6-phosphate 1-phosphotransferase (EC 2.7.1.11), encoded by 879295_._3_._peg_._131 or 879295_._3_._peg_._132.
- D-glucose-6-phosphate <-> D-fructose-6-phosphate in the cytosol. D-glucose-6-phosphate aldose-ketose-isomerase (EC 5.3.1.9), encoded by 879295_._3_._peg_._1087.
- ATP + Protein histidine <-> ADP + H+ + Protein N-pros-phosphohistidine in the cytosol. ATP:protein-L-histidine N(pi)-phosphotransferase (EC 2.7.13.1), encoded by 879295_._3_._peg_._288 or 879295_._3_._peg_._293.
- CTP + 1,2-dioctadec-11-enoyl-sn-glycerol 3-phosphate <-> PPi + H+ + CDP-1,2-dioctadec-11-enoylglycerol in the cytosol. CDP-diacylglycerol synthetase (n-C18:1) (EC 2.7.7.41), encoded by 879295_._3_._peg_._258.
- CMP-N-acetylneuraminate + GM2 <-> CMP + H+ + GD2 in the cytosol. rxn06750 (EC 2.4.99.8), encoded by 879295_._3_._peg_._236.
- CTP + 1,2-dihexadecanoyl-sn-glycerol 3-phosphate <-> PPi + H+ + CDP-1,2-dihexadecanoylglycerol in the cytosol. CDP-diacylglycerol synthetase (n-C16:0) (EC 2.7.7.41), encoded by 879295_._3_._peg_._258.
- Protein serine <-> [Protein]-D-serine in the cytosol. [Protein]-L-serine epimerase (EC 5.1.1.16), encoded by 879295_._3_._peg_._42.
- ADP + ribose-5-phosphate <-> Phosphate + ADPribose in the cytosol. ADP:D-ribose-5-phosphate adenylyltransferase (EC 2.7.7.35), encoded by 879295_._3_._peg_._561.
- 24 CDPglycerol + Diglucosyl-1,2 diisopentadecanoylglycerol <-> 24 CMP + 24 H+ + Isopentadecanoyllipoteichoic acid (n=24), linked, unsubstituted in the cytosol. isopentadecanoyl-lipoteichoic acid synthesis (n=24), linked, unsubstituted (EC 2.7.8.12), encoded by 879295_._3_._peg_._560.
- 24 UDP-glucose + Isopentadecanoyllipoteichoic acid (n=24), linked, unsubstituted <-> 24 UDP + Isopentadecanoyllipoteichoic acid (n=24), linked, glucose substituted in the cytosol. isopentadecanoyl-lipoteichoic acid synthesis (n=24), linked, glucose substituted (EC 2.4.1.52), encoded by 879295_._3_._peg_._557.
- 24 ATP + 24 D-Alanine + Isopentadecanoyllipoteichoic acid (n=24), linked, unsubstituted -> 24 PPi + 24 AMP + 48 H+ + Isopentadecanoyllipoteichoic acid (n=24), linked, D-alanine substituted in the cytosol. isopentadecanoyl-lipoteichoic acid synthesis (n=24), unlinked, D-alanine substituted, encoded by 879295_._3_._peg_._121.
- CMP-N-acetylneuraminate + alpha-N-Acetylneuraminyl-2,3-beta-D-galactosyl-R <-> CMP + H+ + alpha-N-Acetylneuraminyl-2,8-alpha-N-acetylneuraminyl-2,3-beta-D- galactosyl-R in the cytosol. CMP-N-acetylneuraminate:alpha-N-acetylneuraminyl-2,3-beta-D-galactoside alpha-2,8-N-acetylneuraminyltransferase (EC 2.4.99.8), encoded by 879295_._3_._peg_._236.
- 3-Lysolecithin <-> 2-Lysolecithin in the cytosol. Lysolecithin 2,3-acylmutase (EC 5.4.1.1), encoded by 879295_._3_._peg_._316.
- CTP + 1,2-diisopentadecanoyl-sn-glycerol 3-phosphate <-> PPi + H+ + CDP-1,2-diisopentadecanoylglycerol in the cytosol. isopentadecanoyl-phosphatidate cytidylyltransferase (EC 2.7.7.41), encoded by 879295_._3_._peg_._258.
- 24 CDPglycerol + Diglucosyl-1,2 dimyristoylglycerol <-> 24 CMP + 24 H+ + Myristoyllipoteichoic acid (n=24), linked, unsubstituted in the cytosol. myristoyl-lipoteichoic acid synthesis (n=24), linked, unsubstituted (EC 2.7.8.12), encoded by 879295_._3_._peg_._560.
- 24 ATP + 24 D-Alanine + Myristoyllipoteichoic acid (n=24), linked, unsubstituted -> 24 PPi + 24 AMP + 50 H+ + Myristoyllipoteichoic acid (n=24), linked, D-alanine substituted in the cytosol. myristoyl-lipoteichoic acid synthesis (n=24), unlinked, D-alanine substituted, encoded by 879295_._3_._peg_._121.
- 24 UDP-glucose + Myristoyllipoteichoic acid (n=24), linked, unsubstituted <-> 24 UDP + Myristoyllipoteichoic acid (n=24), linked, glucose substituted in the cytosol. myristoyl-lipoteichoic acid synthesis (n=24), linked, glucose substituted (EC 2.4.1.52), encoded by 879295_._3_._peg_._557.
- ATP + NH3 + Undecaprenyl-diphospho-N-acetylmuramoyl--N-acetylglucosamine-L-ala-D-glu-meso-2-6-diaminopimeloyl-D-ala-D-ala -> ADP + Phosphate + H+ + Undecaprenyl-diphospho-N-acetylmuramoyl-(N-acetylglucosamine)-L-alanyl-D-glutaminyl-meso-2,6-diaminopimeloyl-D-alanyl-D-alanine in the cytosol. Undecaprenyl-diphospho-N-acetylmuramoyl-(N-acetylglucosamine)- (EC 6.3.1.2), encoded by 879295_._3_._peg_._377.
- 45 CDPglycerol + N-Acetyl-beta-D-mannosaminyl-1,4-N-acetyl-D- glucosaminyldiphosphoundecaprenol <-> 45 CMP + 45 H+ + Prenol-45n teichoic acid in the cytosol. CDP-glycerol:poly(glycerophosphate) glycerophosphotransferase (EC 2.7.8.12), encoded by 879295_._3_._peg_._560.
- 45 UDP-glucose + Prenol-45n teichoic acid <-> 45 UDP + Prenol-45n teichoic acid-glucose substituted in the cytosol. Poly(glycerol-phosphate) alpha-glucosyltransferase (EC 2.4.1.52), encoded by 879295_._3_._peg_._557.
- 45 ATP + 45 D-Alanine + Prenol-45n teichoic acid -> 45 PPi + 45 AMP + 90 H+ + Prenol-45n teichoic acid-alanine substituted in the cytosol. D-alanine-poly(phosphoribitol) ligase (EC 6.1.1.13), encoded by 879295_._3_._peg_._121 and 879295_._3_._peg_._123 and 879295_._3_._peg_._124.
- AMP + Triphosphate <-> ADP + PPi in the cytosol. adenylate kinase (Inorganic triphosphate), encoded by 879295_._3_._peg_._749.
- H2O + 5-Hydroxyisourate -> CO2 + H+ + Allantoin in the cytosol. rxn04133, no gene assigned.
- 24 CDPglycerol + Diglucosyl-1,2 dipalmitoylglycerol <-> 24 CMP + 24 H+ + Palmitoyllipoteichoic acid (n=24), linked, unsubstituted in the cytosol. palmitoyl-lipoteichoic acid synthesis (n=24), linked, unsubstituted (EC 2.7.8.12), encoded by 879295_._3_._peg_._560.
- 24 UDP-glucose + Palmitoyllipoteichoic acid (n=24), linked, unsubstituted <-> 24 UDP + Palmitoyllipoteichoic acid (n=24), linked, glucose substituted in the cytosol. palmitoyl-lipoteichoic acid synthesis (n=24), linked, glucose substituted (EC 2.4.1.52), encoded by 879295_._3_._peg_._557.
- 24 ATP + 24 D-Alanine + Palmitoyllipoteichoic acid (n=24), linked, unsubstituted -> 24 PPi + 24 AMP + 48 H+ + Palmitoyllipoteichoic acid (n=24), linked, D-alanine substituted in the cytosol. palmitoyl-lipoteichoic acid synthesis (n=24), unlinked, D-alanine substituted, encoded by 879295_._3_._peg_._121.
- H2O2 + trdrd -> 2 H2O + trdox in the cytosol. hydrogen peroxide reductase (thioredoxin) (EC 1.11.1.-), encoded by Thioredoxin.
- CMP-N-acetylneuraminate + GM1 <-> CMP + H+ + GD1b in the cytosol. rxn06759 (EC 2.4.99.8), encoded by 879295_._3_._peg_._236.
- CTP + 1,2-ditetradecanoyl-sn-glycerol 3-phosphate <-> PPi + H+ + CDP-1,2-ditetradecanoylglycerol in the cytosol. CDP-diacylglycerol synthetase (n-C14:0) (EC 2.7.7.41), encoded by 879295_._3_._peg_._258.
- Isopentenyldiphosphate + all-trans-Hexaprenyl diphosphate -> PPi + H+ + all-trans-Heptaprenyl diphosphate in the cytosol. trans-hexaprenyltranstransferase (EC 2.5.1.-, 2.5.1.30), no gene assigned.
- Isopentenyldiphosphate + all-trans-Heptaprenyl diphosphate -> PPi + H+ + Farnesylfarnesylgeraniol in the cytosol. rxn12008 (EC 2.5.1.-), no gene assigned.
- H+ + ocdca + Glycerophosphoglycerol -> H2O + 1-Acyl-sn-glycero-3-phosphoglycerol octadecanoyl in the cytosol. Lysophospholipase L1 (2-acylglycerophosphoglycerol, n-C18:0) (periplasm) (EC 3.1.1.5), no gene assigned.
- H+ + ocdca + 1-Acyl-sn-glycero-3-phosphoglycerol octadecanoyl -> H2O + Phosphatidylglycerol dioctadecanoyl in the cytosol. Phospholipase A2 (phosphatidylglycerol, n-C18:0) (periplasm) (EC 3.1.1.4), no gene assigned.
- 2 Phosphatidylglycerol dioctadecanoyl -> Glycerol + Stearoylcardiolipin (B. subtilis) in the cytosol. stearoyl-cardiolipin synthase, no gene assigned.
- H+ + Glycerophosphoethanolamine + ocdca -> H2O + 2-Acyl-sn-glycero-3-phosphoethanolamine (n-C18:0) in the cytosol. Lysophospholipase L2 (2-acylglycerophosphoethanolamine, n-C18:0) (EC 3.1.1.5), no gene assigned.
- H+ + ocdca + 2-Acyl-sn-glycero-3-phosphoethanolamine (n-C18:0) -> H2O + phosphatidylethanolamine dioctadecanoyl in the cytosol. Phospholipase A1 (phosphatidylethanolamine, n-C18:0) (periplasm) (EC 3.1.1.32), no gene assigned.
- H2O + 30 UDP-glucose + 30 UDP-N-acetyl-D-galactosamine -> 30 UDP + 30 H+ + 30 UMP + tcam in the cytosol. TECA4S, no gene assigned.
- S-Adenosyl-homocysteine + H+ + Menaquinone 7 -> S-Adenosyl-L-methionine + 2dmmq7 in the cytosol. S-adenosylmethione:2-demthylmenaquinone methyltransferase (menaquinone 7), no gene assigned.
- NADH + CO2 + PPi + H+ + 2dmmq7 -> NAD + 1-4-Dihydroxy-2-naphthoate + all-trans-Heptaprenyl diphosphate in the cytosol. 1,4-dihydroxy-2-naphthoate octaprenyltransferase, no gene assigned.
- O2 + 2 2-Octaprenylphenol -> 2 2-Octaprenyl-6-hydroxyphenol in the cytosol. 2-octaprenylphenol hydroxylase, no gene assigned.
- O2 + 2-Octaprenyl-6-methoxyphenol -> H2O + 2-Octaprenyl-6-methoxy-1,4-benzoquinone in the cytosol. 2-octaprenyl-6-methoxyphenol hydroxylase, no gene assigned.
- 2-Methylbutyryl-CoA + ACP -> CoA + H+ + 2-methylbutyryl-ACP in the cytosol. 2-methylbutanoyl-CoA:[acyl-carrier-protein] transferase (EC 2.3.1.0), no gene assigned.
- Malonyl-acyl-carrierprotein- + 2-methylbutyryl-ACP -> CO2 + ACP + 4-methyl-3-oxo-hexanoyl-ACP in the cytosol. 4-methyl-3-oxo-hexanoyl-ACP:malonyl-[acyl-carrier-protein] C-acyltransferase (decarboxylating) (EC 2.3.1.0), no gene assigned.
- 8 H2O + 16 NADP + 7 CO2 + 7 ACP + Octadecanoyl-ACP -> 16 NADPH + 15 H+ + Acetoacetyl-ACP + 7 Malonyl-acyl-carrierprotein- in the cytosol. Fatty acid biosynthesis (n-C18:0), no gene assigned.
- Malonyl-acyl-carrierprotein- + 5-methyl-hexanoyl-ACP -> CO2 + ACP + 7-methyl-3-oxo-octanoyl-ACP in the cytosol. 5-methyl-hexanoyl-ACP:malonyl-[acyl-carrier-protein] C-acyltransferase (decarboxylating) (EC 2.3.1.0), no gene assigned.
- Isovaleryl-CoA + ACP -> CoA + H+ + isovaleryl-ACP in the cytosol. 3-methylbutanoyl-CoA:[acyl-carrier-protein] transferase (EC 2.3.1.0), no gene assigned.
- Malonyl-acyl-carrierprotein- + isovaleryl-ACP -> CO2 + ACP + 5-methyl-3-oxo-hexanoyl-ACP in the cytosol. 3-methylbutanoyl-ACP:malonyl-[acyl-carrier-protein] C-acyltransferase (decarboxylating) (EC 2.3.1.0), no gene assigned.
- NADPH + H+ + 5-methyl-3-oxo-hexanoyl-ACP -> NADP + 5-methyl-3-hydroxy-hexanoyl-ACP in the cytosol. 5-methyl-3-oxo-hexanoyl-ACP:NADP+ oxidoreductase (EC 1.1.1.0), no gene assigned.
- 5-methyl-3-hydroxy-hexanoyl-ACP -> H2O + 5-methyl-trans-hex-2-enoyl-ACP in the cytosol. 5-methyl-3-hydroxy-hexanoyl-ACP hydro-lyase (EC 4.2.1.0), no gene assigned.
- NADPH + H+ + 5-methyl-trans-hex-2-enoyl-ACP -> NADP + 5-methyl-hexanoyl-ACP in the cytosol. 5-methyl-trans-hex-2-enoyl-ACP:NADP+ oxidoreductase (A-specific) (EC 1.3.1.0), no gene assigned.
- NADPH + H+ + 7-methyl-3-oxo-octanoyl-ACP -> NADP + 7-methyl-3-hydroxy-octanoyl-ACP in the cytosol. 7-methyl-3-oxo-octanoyl-ACP:NADP+ oxidoreductase (EC 1.1.1.0), no gene assigned.
- 7-methyl-3-hydroxy-octanoyl-ACP -> H2O + 7-methyl-trans-oct-2-enoyl-ACP in the cytosol. 7-methyl-3-hydroxy-octanoyl-ACP hydro-lyase (EC 4.2.1.0), no gene assigned.
- NADPH + H+ + 7-methyl-trans-oct-2-enoyl-ACP -> NADP + 7-methyl-octanoyl-ACP in the cytosol. 7-methyl-trans-oct-2-enoyl-ACP:NADP+ oxidoreductase (A-specific) (EC 1.3.1.0), no gene assigned.
- Malonyl-acyl-carrierprotein- + 7-methyl-octanoyl-ACP -> CO2 + ACP + 9-methyl-3-oxo-decanoyl-ACP in the cytosol. 7-methyl-octanoyl-ACP:malonyl-[acyl-carrier-protein] C-acyltransferase (decarboxylating) (EC 2.3.1.0), no gene assigned.
- NADPH + H+ + 9-methyl-3-oxo-decanoyl-ACP -> NADP + 9-methyl-3-hydroxy-decanoyl-ACP in the cytosol. 9-methyl-3-oxo-decanoyl-ACP:NADP+ oxidoreductase (EC 1.1.1.0), no gene assigned.
- 9-methyl-3-hydroxy-decanoyl-ACP -> H2O + 9-methyl-trans-dec-2-enoyl-ACP in the cytosol. 9-methyl-3-hydroxy-decanoyl-ACP hydro-lyase (EC 4.2.1.0), no gene assigned.
- NADPH + H+ + 9-methyl-trans-dec-2-enoyl-ACP -> NADP + 9-methyl-decanoyl-ACP in the cytosol. 9-methyl-trans-dec-2-enoyl-ACP:NADP+ oxidoreductase (A-specific) (EC 1.3.1.0), no gene assigned.
- Malonyl-acyl-carrierprotein- + 9-methyl-decanoyl-ACP -> CO2 + ACP + 11-methyl-3-oxo-dodecanoyl-ACP in the cytosol. 9-methyl-decanoyl-ACP:malonyl-[acyl-carrier-protein] C-acyltransferase (decarboxylating) (EC 2.3.1.0), no gene assigned.
- NADPH + H+ + 11-methyl-3-oxo-dodecanoyl-ACP -> NADP + 11-methyl-3-hydroxy-dodecanoyl-ACP in the cytosol. 11-methyl-3-oxo-dodecanoyl-ACP:NADP+ oxidoreductase (EC 1.1.1.0), no gene assigned.
- 11-methyl-3-hydroxy-dodecanoyl-ACP -> H2O + 11-methyl-trans-dodec-2-enoyl-ACP in the cytosol. 11-methyl-3-hydroxy-dodecanoyl-ACP hydro-lyase (EC 4.2.1.0), no gene assigned.
- NADPH + H+ + 11-methyl-trans-dodec-2-enoyl-ACP -> NADP + 11-methyl-dodecanoyl-ACP in the cytosol. 11-methyl-trans-dodec-2-enoyl-ACP:NADP+ oxidoreductase (A-specific) (EC 1.3.1.0), no gene assigned.
- Malonyl-acyl-carrierprotein- + 11-methyl-dodecanoyl-ACP -> CO2 + ACP + 13-methyl-3-oxo-tetra-decanoyl-ACP in the cytosol. 11-methyl-dodecanoyl-ACP:malonyl-[acyl-carrier-protein] C-acyltransferase (decarboxylating) (EC 2.3.1.0), no gene assigned.
- NADPH + H+ + 13-methyl-3-oxo-tetra-decanoyl-ACP -> NADP + 13-methyl-3-hydroxy-tetra-decanoyl-ACP in the cytosol. 13-methyl-3-oxo-tetra-decanoyl-ACP:NADP+ oxidoreductase (EC 1.1.1.0), no gene assigned.
- 13-methyl-3-hydroxy-tetra-decanoyl-ACP -> H2O + 13-methyl-trans-tetra-dec-2-enoyl-ACP in the cytosol. 13-methyl-3-hydroxy-tetra-decanoyl-ACP hydro-lyase (EC 4.2.1.0), no gene assigned.
- NADPH + H+ + 13-methyl-trans-tetra-dec-2-enoyl-ACP -> NADP + 13-methyl-tetra-decanoyl-ACP in the cytosol. 13-methyl-trans-tetra-dec-2-enoyl-ACP:NADP+ oxidoreductase (A-specific) (EC 1.3.1.0), no gene assigned.
- Malonyl-acyl-carrierprotein- + 13-methyl-tetra-decanoyl-ACP -> CO2 + ACP + 15-methyl-3-oxo-hexa-decanoyl-ACP in the cytosol. 13-methyl-tetra-decanoyl-ACP:malonyl-[acyl-carrier-protein] C-acyltransferase (decarboxylating) (EC 2.3.1.0), no gene assigned.
- NADPH + H+ + 15-methyl-3-oxo-hexa-decanoyl-ACP -> NADP + 15-methyl-3-hydroxy-hexa-decanoyl-ACP in the cytosol. 15-methyl-3-oxo-hexa-decanoyl-ACP:NADP+ oxidoreductase (EC 1.1.1.0), no gene assigned.
- 15-methyl-3-hydroxy-hexa-decanoyl-ACP -> H2O + 15-methyl-trans-hexa-dec-2-enoyl-ACP in the cytosol. 15-methyl-3-hydroxy-hexa-decanoyl-ACP hydro-lyase (EC 4.2.1.0), no gene assigned.
- NADPH + H+ + 15-methyl-trans-hexa-dec-2-enoyl-ACP -> NADP + 15-methyl-hexa-decanoyl-ACP in the cytosol. 15-methyl-trans-hexa-dec-2-enoyl-ACP:NADP+ oxidoreductase (A-specific) (EC 1.3.1.0), no gene assigned.
- CoA + 2 H+ + 15-methyl-hexa-decanoyl-ACP -> fa11coa + ACP in the cytosol. 15-methyl-hexa-decanoyl-ACP:[acyl-carrier-protein] transferase (EC 2.3.1.0), no gene assigned.
- Malonyl-acyl-carrierprotein- + 6-methyl-octanoyl-ACP -> CO2 + ACP + 8-methyl-3-oxo-decanoyl-ACP in the cytosol. 6-methyl-octanoyl-ACP:malonyl-[acyl-carrier-protein] C-acyltransferase (decarboxylating) (EC 2.3.1.0), no gene assigned.
- NADPH + H+ + 8-methyl-3-oxo-decanoyl-ACP -> NADP + 8-methyl-3-hydroxy-decanoyl-ACP in the cytosol. 8-methyl-3-oxo-decanoyl-ACP:NADP+ oxidoreductase (EC 1.1.1.0), no gene assigned.
- 8-methyl-3-hydroxy-decanoyl-ACP -> H2O + 8-methyl-trans-dec-2-enoyl-ACP in the cytosol. 8-methyl-3-hydroxy-decanoyl-ACP hydro-lyase (EC 4.2.1.0), no gene assigned.
- NADPH + H+ + 8-methyl-trans-dec-2-enoyl-ACP -> NADP + 8-methyl-decanoyl-ACP in the cytosol. 8-methyl-trans-dec-2-enoyl-ACP:NADP+ oxidoreductase (A-specific) (EC 1.3.1.0), no gene assigned.
- Malonyl-acyl-carrierprotein- + 8-methyl-decanoyl-ACP -> CO2 + ACP + 10-methyl-3-oxo-dodecanoyl-ACP in the cytosol. 8-methyl-decanoyl-ACP:malonyl-[acyl-carrier-protein] C-acyltransferase (decarboxylating) (EC 2.3.1.0), no gene assigned.
- NADPH + H+ + 10-methyl-3-oxo-dodecanoyl-ACP -> NADP + 10-methyl-3-hydroxy-dodecanoyl-ACP in the cytosol. 10-methyl-3-oxo-dodecanoyl-ACP:NADP+ oxidoreductase (EC 1.1.1.0), no gene assigned.
- 10-methyl-3-hydroxy-dodecanoyl-ACP -> H2O + 10-methyl-trans-dodec-2-enoyl-ACP in the cytosol. 10-methyl-3-hydroxy-dodecanoyl-ACP hydro-lyase (EC 4.2.1.0), no gene assigned.
- NADPH + H+ + 10-methyl-trans-dodec-2-enoyl-ACP -> NADP + 10-methyl-dodecanoyl-ACP in the cytosol. 10-methyl-trans-dodec-2-enoyl-ACP:NADP+ oxidoreductase (A-specific) (EC 1.3.1.0), no gene assigned.
- Malonyl-acyl-carrierprotein- + 10-methyl-dodecanoyl-ACP -> CO2 + ACP + 12-methyl-3-oxo-tetra-decanoyl-ACP in the cytosol. 10-methyl-dodecanoyl-ACP:malonyl-[acyl-carrier-protein] C-acyltransferase (decarboxylating) (EC 2.3.1.0), no gene assigned.
- NADPH + H+ + 12-methyl-3-oxo-tetra-decanoyl-ACP -> NADP + 12-methyl-3-hydroxy-tetra-decanoyl-ACP in the cytosol. 12-methyl-3-oxo-tetra-decanoyl-ACP:NADP+ oxidoreductase (EC 1.1.1.0), no gene assigned.
- 12-methyl-3-hydroxy-tetra-decanoyl-ACP -> H2O + 12-methyl-trans-tetra-dec-2-enoyl-ACP in the cytosol. 12-methyl-3-hydroxy-tetra-decanoyl-ACP hydro-lyase (EC 4.2.1.0), no gene assigned.
- NADPH + H+ + 12-methyl-trans-tetra-dec-2-enoyl-ACP -> NADP + 12-methyl-tetra-decanoyl-ACP in the cytosol. 12-methyl-trans-tetra-dec-2-enoyl-ACP:NADP+ oxidoreductase (A-specific) (EC 1.3.1.0), no gene assigned.
- Malonyl-acyl-carrierprotein- + 12-methyl-tetra-decanoyl-ACP -> CO2 + ACP + 14-methyl-3-oxo-hexa-decanoyl-ACP in the cytosol. 12-methyl-tetra-decanoyl-ACP:malonyl-[acyl-carrier-protein] C-acyltransferase (decarboxylating) (EC 2.3.1.0), no gene assigned.
- NADPH + H+ + 14-methyl-3-oxo-hexa-decanoyl-ACP -> NADP + 14-methyl-3-hydroxy-hexa-decanoyl-ACP in the cytosol. 14-methyl-3-oxo-hexa-decanoyl-ACP:NADP+ oxidoreductase (EC 1.1.1.0), no gene assigned.
- 14-methyl-3-hydroxy-hexa-decanoyl-ACP -> H2O + 14-methyl-trans-hexa-dec-2-enoyl-ACP in the cytosol. 14-methyl-3-hydroxy-hexa-decanoyl-ACP hydro-lyase (EC 4.2.1.0), no gene assigned.
- NADH + H+ + 14-methyl-trans-hexa-dec-2-enoyl-ACP -> NAD + 14-methyl-hexa-decanoyl-ACP in the cytosol. 14-methyl-trans-hexa-dec-2-enoyl-ACP:NAD+ oxidoreductase (A-specific) (EC 1.3.1.0), no gene assigned.
- CoA + 2 H+ + 14-methyl-hexa-decanoyl-ACP -> fa12coa + ACP in the cytosol. 14-methyl-hexa-decanoyl-ACP:[acyl-carrier-protein] transferase (EC 2.3.1.0), no gene assigned.
- Malonyl-acyl-carrierprotein- + 4-methyl-hexanoyl-ACP -> CO2 + ACP + 6-methyl-3-oxo-octanoyl-ACP in the cytosol. 4-methyl-hexanoyl-ACP:malonyl-[acyl-carrier-protein] C-acyltransferase (decarboxylating) (EC 2.3.1.0), no gene assigned.
- NADPH + H+ + 6-methyl-3-oxo-octanoyl-ACP -> NADP + 6-methyl-3-hydroxy-octanoyl-ACP in the cytosol. 6-methyl-3-oxo-octanoyl-ACP:NADP+ oxidoreductase (EC 1.1.1.0), no gene assigned.
- 6-methyl-3-hydroxy-octanoyl-ACP -> H2O + 6-methyl-trans-oct-2-enoyl-ACP in the cytosol. 6-methyl-3-hydroxy-octanoyl-ACP hydro-lyase (EC 4.2.1.0), no gene assigned.
- NADPH + H+ + 6-methyl-trans-oct-2-enoyl-ACP -> NADP + 6-methyl-octanoyl-ACP in the cytosol. 6-methyl-trans-oct-2-enoyl-ACP:NADP+ oxidoreductase (A-specific) (EC 1.3.1.0), no gene assigned.
- NADPH + H+ + 4-methyl-3-oxo-hexanoyl-ACP -> NADP + 4-methyl-3-hydroxy-hexanoyl-ACP in the cytosol. 4-methyl-3-oxo-hexanoyl-ACP:NADP+ oxidoreductase (EC 1.1.1.0), no gene assigned.
- 4-methyl-3-hydroxy-hexanoyl-ACP -> H2O + 4-methyl-trans-hex-2-enoyl-ACP in the cytosol. 4-methyl-3-hydroxy-hexanoyl-ACP hydro-lyase (EC 4.2.1.0), no gene assigned.
- NADPH + H+ + 4-methyl-trans-hex-2-enoyl-ACP -> NADP + 4-methyl-hexanoyl-ACP in the cytosol. 4-methyl-trans-hex-2-enoyl-ACP:NADP+ oxidoreductase (A-specific) (EC 1.3.1.0), no gene assigned.
- Fumarate + 2-Demethylmenaquinol 8 -> Succinate + 2-Demethylmenaquinone 8 in the cytosol. fumarate reductase (EC 1.3.99.1), no gene assigned.
- 3 Succinate + Protoporphyrin -> 3 Fumarate + ProtoporphyrinogenIX in the cytosol. protoporphyrinogen oxidase (anaerobic) (EC 1.3.3.4), no gene assigned.